Cardiolipin Biosynthesis CL(13:0/i-14:0/i-24:0/i-24:0) (SMP0197735)

Organism: Homo sapiens
Category: Metabolite Pathway / Metabolic

Reactions among these elements:
1. Dihydroxyacetone phosphate + NADH => Glycerol 3-phosphate + NAD; enzyme: Glycerol-3-phosphate dehydrogenase [NAD(+)], cytoplasmic (GPD1)

Proteins:
Glycerol-3-phosphate dehydrogenase [NAD(+)], cytoplasmic (GPD1, P21695); 1-Acyl-sn-glycerol-3-phosphate acyltransferase epsilon (AGPAT5, Q9NUQ2); Phosphatidate cytidylyltransferase 2 (CDS2, O95674); CDP-diacylglycerol--glycerol-3-phosphate 3-phosphatidyltransferase, mitochondrial (PGS1, Q32NB8); Phosphatidylglycerophosphatase and protein-tyrosine phosphatase 1 (PTPMT1, Q8WUK0); Cardiolipin synthase (CRLS1, Q9UJA2); Glycerol-3-phosphate acyltransferase

Genes in the diagram:
GPAM

Metabolites:
CDP-DG(i-24:0/i-24:0); Coenzyme A; Cytidine monophosphate; Cytidine triphosphate; Dihydroxyacetone phosphate; Glycerol 3-phosphate; Hydrogen Ion; Isotetradecanoyl-CoA; NAD; NADH; PG(16:0/16:0); Phosphate; Pyrophosphate; Tridecanoyl-CoA; Water

Description:
Cardiolipin (CL) is an important component of the inner mitochondrial membrane where it constitutes about 20% of the total lipid composition. It is essential for the optimal function of numerous enzymes that are involved in mitochondrial energy metabolism (Wikipedia). Cardiolipin biosynthesis occurs mainly in the mitochondria, but there also exists an alternative synthesis route for CDP-diacylglycerol that takes place in the endoplasmic reticulum. This second route may supplement this pathway. All membrane-localized enzymes are coloured dark green in the image. First, dihydroxyacetone phosphate (or glycerone phosphate) from glycolysis is used by the cytosolic enzyme glycerol-3-phosphate dehydrogenase [NAD(+)] to synthesize sn-glycerol 3-phosphate. Second, the mitochondrial outer membrane enzyme glycerol-3-phosphate acyltransferase esterifies an acyl-group to the sn-1 position of sn-glycerol 3-phosphate to form 1-acyl-sn-glycerol 3-phosphate (lysophosphatidic acid or LPA). Third, the enzyme 1-acyl-sn-glycerol-3-phosphate acyltransferase converts LPA into phosphatidic acid (PA or 1,2-diacyl-sn-glycerol 3-phosphate) by esterifying an acyl-group to the sn-2 position of the glycerol backbone. PA is then transferred to the inner mitochondrial membrane to continue cardiolipin synthesis. Fourth, magnesium-dependent phosphatidate cytidylyltransferase catalyzes the conversion of PA into CDP-diacylglycerol. Fifth, CDP-diacylglycerol--glycerol-3-phosphate 3-phosphatidyltransferase synthesizes phosphatidylglycerophosphate (PGP). Sixth, phosphatidylglycerophosphatase and protein-tyrosine phosphatase dephosphorylates PGP to form phosphatidylglycerol (PG). Last, cardiolipin synthase catalyzes the synthesis of cardiolipin by transferring a phosphatidyl group from a second CDP-diacylglycerol to PG. It requires a divalent metal cation cofactor.

References:
PMID 16678169, PMID 21173190, PMID 22409430, PMID 18238778, PMID 24549054, PMID 7772607, PMID 14702039, PMID 17974005